Glycolysis / Gluconeogenesis - Rhizobium sp. SL42
KEGG pathway rhiu00010
Organism: Rhizobium sp. SL42 (Prokaryotes > Bacteria > Alphaproteobacteria > Rhizobium)
Derived from the reference map by orthology, which does not show that the pathway is active here.
Only part of this genome's gene assignments is listed here.
Class: Metabolism > Carbohydrate metabolism

Reactions
* D-Glyceraldehyde 3-phosphate <=> 3-Phospho-D-glyceroyl phosphate. D-Glyceraldehyde 3-phosphate + Orthophosphate + NAD+ <=> 3-Phospho-D-glyceroyl phosphate + NADH + H+ (R01061, EC 1.2.1.12). Catalysed by glyceraldehyde 3-phosphate dehydrogenase (phosphorylating): gap (IM739_17225).
* 3-Phospho-D-glycerate <=> 2-Phospho-D-glycerate. 2-Phospho-D-glycerate <=> 3-Phospho-D-glycerate (R01518, EC 5.4.2.11). Catalysed by 2,3-bisphosphoglycerate-dependent phosphoglycerate mutase: IM739_03675.
* Oxaloacetate => Phosphoenolpyruvate. ATP + Oxaloacetate <=> ADP + Phosphoenolpyruvate + CO2 (R00341, EC 4.1.1.49). Catalysed by phosphoenolpyruvate carboxykinase (ATP): IM739_03005.
* D-Glucose 1-phosphate <=> alpha-D-Glucose 6-phosphate (R00959, EC 5.4.2.2). Catalysed by phosphoglucomutase: IM739_17655.
